One subsystem of bin_006 (David-Lee86/min-com-choc), a genome-scale metabolic model of an organism or community that the file does not name: 3 reactions and 4 genes.

- D-glucopyranose 6-phosphate + NADP+ => 6-phospho D-glucono-1,5-lactone + NADPH + H+ in the cytosol. D-Glucose-6-phosphate:NADP+ 1-oxoreductase, encoded by bin_006_contig9_6504_7979_-.
- 6-phospho D-glucono-1,5-lactone + H2O => H+ + D-gluconate 6-phosphate in the cytosol. 6-Phospho-D-glucono-1,5-lactone lactonohydrolase, encoded by (bin_006_contig21_108_293_-) or (bin_006_contig33_227368_228021_+).
- D-gluconate 6-phosphate + NADP+ => D-ribulose 5-phosphate + CO2 + NADPH in the cytosol. 6-Phospho-D-gluconate:NADP+ 2-oxidoreductase (decarboxylating), encoded by bin_006_contig9_235812_237002_-.

Genes: bin_006_contig9_6504_7979_-, bin_006_contig9_235812_237002_-, bin_006_contig21_108_293_-, bin_006_contig33_227368_228021_+

Subsystem: pentose phosphate pathway (oxidative branch) I